A KEGG organism pathway
Organism: Ruegeria sp. TM1040 (Prokaryotes > Bacteria > Alphaproteobacteria > Ruegeria) (part 8 of 9)
Projected from a reference pathway through KEGG orthologs, so not all of it need apply to this organism.

## Further reactions
* 2-Polyprenyl-6-methoxy-1,4-benzoquinone <=> 2-Polyprenyl-3-methyl-6-methoxy-1,4-benzoquinone. 2-Polyprenyl-6-methoxy-1,4-benzoquinone + S-Adenosyl-L-methionine <=> 2-Polyprenyl-3-methyl-6-methoxy-1,4-benzoquinone + S-Adenosyl-L-homocysteine (R08774). Catalysed by demethylmenaquinone methyltransferase / 2-methoxy-6-polyprenyl-1,4-benzoquinol methylase: TM1040_3028.
* Links Ubiquinol and Ubiquinone. 2 Ubiquinol + Oxygen + 8 H+ <=> 2 Ubiquinone + 2 H2O + 8 H+ (R11335, EC 7.1.1.3). Catalysed by cytochrome o ubiquinol oxidase subunit II: TM1040_2284; cytochrome o ubiquinol oxidase subunit I: TM1040_2285.
* meso-2,6-Diaminoheptanedioate <=> UDP-N-acetylmuramoyl-L-alanyl-gamma-D-glutamyl-meso-2,6-diaminopimelate. ATP + UDP-N-acetylmuramoyl-L-alanyl-D-glutamate + meso-2,6-Diaminoheptanedioate <=> ADP + Orthophosphate + UDP-N-acetylmuramoyl-L-alanyl-gamma-D-glutamyl-meso-2,6-diaminopimelate (R02788, EC 6.3.2.13). Catalysed by UDP-N-acetylmuramoyl-L-alanyl-D-glutamate--2,6-diaminopimelate ligase: TM1040_2018.
* UDP-N-acetylmuramoyl-L-alanyl-gamma-D-glutamyl-meso-2,6-diaminopimelate <=> UDP-N-acetylmuramoyl-L-alanyl-D-glutamyl-6-carboxy-L-lysyl-D-alanyl-D-alanine. ATP + UDP-N-acetylmuramoyl-L-alanyl-gamma-D-glutamyl-meso-2,6-diaminopimelate + D-Alanyl-D-alanine <=> ADP + Orthophosphate + UDP-N-acetylmuramoyl-L-alanyl-D-glutamyl-6-carboxy-L-lysyl-D-alanyl-D-alanine (R04617, EC 6.3.2.10). Catalysed by UDP-N-acetylmuramoyl-tripeptide--D-alanyl-D-alanine ligase: TM1040_2019.
* UDP-N-acetylmuramoyl-L-alanyl-D-glutamyl-6-carboxy-L-lysyl-D-alanyl-D-alanine <=> Undecaprenyl-diphospho-N-acetylmuramoyl-L-alanyl-D-glutamyl-meso-2,6-diaminopimeloyl-D-alanyl-D-alanine. UDP-N-acetylmuramoyl-L-alanyl-D-glutamyl-6-carboxy-L-lysyl-D-alanyl-D-alanine + di-trans,poly-cis-Undecaprenyl phosphate <=> UMP + Undecaprenyl-diphospho-N-acetylmuramoyl-L-alanyl-D-glutamyl-meso-2,6-diaminopimeloyl-D-alanyl-D-alanine (R05630, EC 2.7.8.13). Catalysed by phospho-N-acetylmuramoyl-pentapeptide-transferase: TM1040_2020.
* Undecaprenyl-diphospho-N-acetylmuramoyl-L-alanyl-D-glutamyl-meso-2,6-diaminopimeloyl-D-alanyl-D-alanine <=> Undecaprenyl-diphospho-N-acetylmuramoyl-(N-acetylglucosamine)-L-alanyl-D-glutamyl-meso-2,6-diaminopimeloyl-D-alanyl-D-alanine. Undecaprenyl-diphospho-N-acetylmuramoyl-L-alanyl-D-glutamyl-meso-2,6-diaminopimeloyl-D-alanyl-D-alanine + UDP-N-acetyl-alpha-D-glucosamine <=> Undecaprenyl-diphospho-N-acetylmuramoyl-(N-acetylglucosamine)-L-alanyl-D-glutamyl-meso-2,6-diaminopimeloyl-D-alanyl-D-alanine + UDP (R05032, EC 2.4.1.227). Catalysed by UDP-N-acetylglucosamine--N-acetylmuramyl-(pentapeptide) pyrophosphoryl-undecaprenol N-acetylglucosamine transferase: TM1040_0682.
* UDP-glucose <=> D-Glucose 1-phosphate. UDP-glucose + H2O <=> UMP + D-Glucose 1-phosphate (R00287, EC 3.6.1.9). Catalysed by nucleoside triphosphate diphosphatase: TM1040_0936.
* Sucrose <=> D-Glucose + D-Fructose. Sucrose + H2O <=> D-Fructose + D-Glucose (R00801, EC 3.2.1.20). Catalysed by alpha-glucosidase: TM1040_3304, TM1040_3867.
* Sucrose <=> D-Glucose 1-phosphate. Sucrose + Orthophosphate <=> D-Fructose + D-Glucose 1-phosphate (R00803, EC 2.4.1.7). Catalysed by sucrose phosphorylase: TM1040_0418.
* Cellobiose <=> D-Glucose. Cellobiose + H2O <=> 2 D-Glucose (R00306, EC 3.2.1.21). Catalysed by beta-glucosidase: TM1040_3309.
* Cellodextrin <=> Cellobiose. Cellodextrin + (n-2) H2O <=> (n-2) D-Glucose + Cellobiose (R02887, EC 3.2.1.21). Catalysed by beta-glucosidase: TM1040_3309.
* beta-D-Glucoside <=> D-Glucose. beta-D-Glucoside + H2O <=> D-Glucose + ROH (R03527, EC 3.2.1.21). Catalysed by beta-glucosidase: TM1040_3309.
* D-Glucuronolactone <=> D-Glucarate. D-Glucuronolactone + NAD+ + 2 H2O <=> D-Glucarate + NADH + H+ (R02957, EC 1.2.1.3). Catalysed by aldehyde dehydrogenase (NAD+): TM1040_0074, TM1040_0096, TM1040_0847, TM1040_3321.
* 2,5-Dioxopentanoate <=> 2-Oxoglutarate. 2,5-Dioxopentanoate + NAD+ + H2O <=> 2-Oxoglutarate + NADH + H+ (R11768, EC 1.2.1.-). Catalysed by alpha-ketoglutaric semialdehyde dehydrogenase: TM1040_3381.
* 3-Dehydro-L-gulonate <=> 3-Dehydro-L-gulonate 6-phosphate. 3-Dehydro-L-gulonate + ATP <=> 3-Dehydro-L-gulonate 6-phosphate + ADP (R07127, EC 2.7.1.53). Catalysed by L-xylulokinase: TM1040_1194.
* L-Xylulose <=> L-Xylulose 5-phosphate. ATP + L-Xylulose <=> ADP + L-Xylulose 5-phosphate (R01901, EC 2.7.1.53). Catalysed by L-xylulokinase: TM1040_1194.
* O-Succinyl-L-homoserine <=> L-Homocysteine. O-Succinyl-L-homoserine + Hydrogen sulfide <=> L-Homocysteine + Succinate (R01288, EC 2.5.1.-). Catalysed by O-succinylhomoserine sulfhydrylase: TM1040_1938.
* Indole-3-acetaldehyde <=> Indole-3-acetate. Indole-3-acetaldehyde + NAD+ + H2O <=> Indole-3-acetate + NADH + H+ (R02678, EC 1.2.1.3). Catalysed by aldehyde dehydrogenase (NAD+): TM1040_0074, TM1040_0096, TM1040_0847, TM1040_3321.
* (Indol-3-yl)acetamide <=> Indole-3-acetate. (Indol-3-yl)acetamide + H2O <=> Indole-3-acetate + Ammonia (R03096, EC 3.5.1.4). Catalysed by amidase: TM1040_0870, TM1040_1577.
* (Indol-3-yl)acetamide <=> 3-Indoleacetonitrile. (Indol-3-yl)acetamide <=> 3-Indoleacetonitrile + H2O (R04020, EC 4.2.1.84). Catalysed by nitrile hydratase subunit alpha: TM1040_1972; nitrile hydratase subunit beta: TM1040_1971.
* 4-Hydroxybenzoyl-CoA <=> 4-Hydroxybenzoate. 4-Hydroxybenzoyl-CoA + H2O <=> 4-Hydroxybenzoate + CoA (R01301, EC 3.1.2.23). Catalysed by 4-hydroxybenzoyl-CoA thioesterase: TM1040_2232.
* Phenylacetyl-CoA <=> Phenylacetic acid. Phenylacetyl-CoA + H2O <=> Phenylacetic acid + CoA (R09840, EC 3.1.2.-). Catalysed by acyl-CoA thioesterase: TM1040_0439.
* L-Formylkynurenine <=> Formylanthranilate. L-Formylkynurenine + H2O <=> Formylanthranilate + L-Alanine (R03936, EC 3.7.1.3). Catalysed by kynureninase: TM1040_2225.
* Anthranilate <=> L-Kynurenine. L-Kynurenine + H2O <=> Anthranilate + L-Alanine (R00987, EC 3.7.1.3). Catalysed by kynureninase: TM1040_2225.
* 3-Hydroxyanthranilate <=> Cinnavalininate. 2 3-Hydroxyanthranilate + 4 Oxygen <=> Cinnavalininate + 2 Superoxide + 2 Hydrogen peroxide + 2 H+ (R02670, EC 1.11.1.21). Catalysed by catalase-peroxidase: TM1040_2791.
* Nicotinate D-ribonucleotide <=> Nicotinate. Nicotinate D-ribonucleotide + Diphosphate + ADP + Orthophosphate <=> Nicotinate + 5-Phospho-alpha-D-ribose 1-diphosphate + ATP + H2O + H+ (R01724, EC 6.3.4.21). Catalysed by nicotinate phosphoribosyltransferase: TM1040_3432.
* Nicotinate <=> Nicotinamide. Nicotinamide + H2O <=> Nicotinate + Ammonia (R01268, EC 3.5.1.19). Catalysed by nicotinamidase/pyrazinamidase: TM1040_3430.
* Nicotinate D-ribonucleotide <=> Deamino-NAD+. Deamino-NAD+ + H2O <=> AMP + Nicotinate D-ribonucleotide (R03004, EC 3.6.1.22, 3.6.1.9). Catalysed by NAD+ diphosphatase: TM1040_0170; nucleoside triphosphate diphosphatase: TM1040_0936.
* Nicotinate D-ribonucleotide <=> Nicotinate D-ribonucleoside. Nicotinate D-ribonucleotide + H2O <=> Nicotinate D-ribonucleoside + Orthophosphate (R03346, EC 3.1.3.5). Catalysed by 5'/3'-nucleotidase: TM1040_1791; 5'-nucleotidase / UDP-sugar diphosphatase: TM1040_1548.
* Nicotinate D-ribonucleoside <=> Nicotinate. Nicotinate D-ribonucleoside + Orthophosphate <=> Nicotinate + alpha-D-Ribose 1-phosphate + H+ (R02295, EC 2.4.2.1). Catalysed by purine-nucleoside phosphorylase: TM1040_3108.
* NAD+ <=> NADP+. ATP + NAD+ <=> ADP + NADP+ (R00104, EC 2.7.1.23). Catalysed by NAD+ kinase: TM1040_1578.
* NAD+ <=> NADP+. NADPH + NAD+ <=> NADP+ + NADH (R00112, EC 1.6.1.1). Catalysed by NAD(P) transhydrogenase: TM1040_3447.
* NAD+ <=> Nicotinamide. NAD+ + Histone N6-acetyl-L-lysine + H2O <=> Nicotinamide + Histone-L-lysine + O-Acetyl-ADP-ribose + H+ (R10633, EC 2.3.1.286). Catalysed by NAD-dependent protein deacetylase/lipoamidase: TM1040_0674.
* NAD+ <=> Nicotinamide. NAD+ + Protein N6-acetyl-L-lysine + H2O <=> Nicotinamide + Protein lysine + O-Acetyl-ADP-ribose + H+ (R10634, EC 2.3.1.286). Catalysed by NAD-dependent protein deacetylase/lipoamidase: TM1040_0674.
* NAD+ <=> NADP+. NADPH + NAD+ + H+ <=> NADP+ + NADH + H+ (R13176, EC 7.1.1.1). Catalysed by proton-translocating NAD(P)+ transhydrogenase subunit alpha: TM1040_0708; proton-translocating NAD(P)+ transhydrogenase subunit beta: TM1040_0707.
* dGDP <=> dGTP. dGTP + Pyruvate <=> dGDP + Phosphoenolpyruvate (R01858, EC 2.7.1.40). Catalysed by pyruvate kinase: TM1040_2516.
* dGDP <=> dGMP. ATP + dGMP <=> ADP + dGDP (R02090, EC 2.7.4.8). Catalysed by guanylate kinase: TM1040_1266.
* dCDP <=> dCMP. ATP + dCMP <=> ADP + dCDP (R01665, EC 2.7.4.25). Catalysed by CMP/dCMP kinase: TM1040_0197.
* 4-Methyl-2-oxopentanoate <=> L-Leucine. L-Leucine + H2O + NAD+ <=> 4-Methyl-2-oxopentanoate + Ammonia + NADH + H+ (R01088, EC 1.4.1.9). Catalysed by leucine dehydrogenase: TM1040_2779.
* Links Enzyme N6-(lipoyl)lysine + 4-Methyl-2-oxopentanoate and [Dihydrolipoyllysine-residue (2-methylpropanoyl)transferase] S-(3-methylbutanoyl)dihydrolipoyllysine. 4-Methyl-2-oxopentanoate + Enzyme N6-(lipoyl)lysine <=> [Dihydrolipoyllysine-residue (2-methylpropanoyl)transferase] S-(3-methylbutanoyl)dihydrolipoyllysine + CO2 (R01702, EC 1.2.4.4). Catalysed by 2-oxoisovalerate dehydrogenase E1 component subunit alpha: TM1040_2778; 2-oxoisovalerate dehydrogenase E1 component subunit beta: TM1040_2777.
* 2-(alpha-D-Mannosyl)-3-phosphoglycerate <=> 2-O-(alpha-D-Mannosyl)-D-glycerate. 2-(alpha-D-Mannosyl)-3-phosphoglycerate + H2O <=> 2-O-(alpha-D-Mannosyl)-D-glycerate + Orthophosphate (R05790, EC 3.1.3.70). Catalysed by mannosyl-3-phosphoglycerate phosphatase: TM1040_0421.
* L-Alanine <=> Pyruvate. L-Alanine + NAD+ + H2O <=> Pyruvate + Ammonia + NADH + H+ (R00396, EC 1.4.1.1). Catalysed by alanine dehydrogenase: TM1040_3628.
* L-Alanine <=> D-Alanine (R00401, EC 5.1.1.1). Catalysed by alanine racemase: TM1040_1779.
* Formate <=> CO2. Formate + NAD+ <=> H+ + CO2 + NADH (R00519, EC 1.17.1.9). Catalysed by formate dehydrogenase major subunit: TM1040_0401, TM1040_3190; formate dehydrogenase iron-sulfur subunit: TM1040_0402; formate dehydrogenase subunit gamma: TM1040_0403; formate dehydrogenase beta subunit: TM1040_3191.
* 4-Guanidinobutanamide <=> 4-Guanidinobutanoate. 4-Guanidinobutanamide + H2O <=> 4-Guanidinobutanoate + Ammonia (R03180, EC 3.5.1.4). Catalysed by amidase: TM1040_0870, TM1040_1577.
* 4-Guanidinobutanoate <=> 4-Aminobutanoate. 4-Guanidinobutanoate + H2O <=> 4-Aminobutanoate + Urea (R01990, EC 3.5.3.7). Catalysed by guanidinobutyrase: TM1040_0939.
* D-Arginine <=> 5-Guanidino-2-oxopentanoate. D-Arginine + 2-Oxo acid <=> 5-Guanidino-2-oxopentanoate + D-Amino acid (R02924, EC 2.6.1.21). Catalysed by D-alanine transaminase: TM1040_3168.
* L-Arginine <=> 5-Guanidino-2-oxopentanoate. L-Arginine + Pyruvate <=> 5-Guanidino-2-oxopentanoate + L-Alanine (R08197, EC 2.6.1.84). Catalysed by arginine:pyruvate transaminase: TM1040_3605.
* Indole <=> L-Tryptophan. L-Serine + Indole <=> L-Tryptophan + H2O (R00674, EC 4.2.1.20). Catalysed by tryptophan synthase alpha chain: TM1040_0222; tryptophan synthase beta chain: TM1040_0206.
* Pyridoxal phosphate <=> Pyridoxamine phosphate. Pyridoxamine phosphate + H2O + Oxygen <=> Pyridoxal phosphate + Ammonia + Hydrogen peroxide (R00277, EC 1.4.3.5). Catalysed by pyridoxamine 5'-phosphate oxidase: TM1040_1148.
* O-Phospho-L-serine <=> L-Cysteine. O-Phospho-L-serine + Hydrogen sulfide <=> L-Cysteine + Orthophosphate (R07274, EC 2.5.1.47). Catalysed by cysteine synthase: cysK.
* Thiamine <=> 5-(2-Hydroxyethyl)-4-methylthiazole + 4-Amino-5-hydroxymethyl-2-methylpyrimidine. Thiamine + H2O <=> 4-Amino-5-hydroxymethyl-2-methylpyrimidine + 5-(2-Hydroxyethyl)-4-methylthiazole + H+ (R02133, EC 3.5.99.2). Catalysed by thiaminase (transcriptional activator TenA): TM1040_3656.
* 4-Amino-5-aminomethyl-2-methylpyrimidine <=> 4-Amino-5-hydroxymethyl-2-methylpyrimidine. 4-Amino-5-aminomethyl-2-methylpyrimidine + H2O <=> 4-Amino-5-hydroxymethyl-2-methylpyrimidine + Ammonia (R09993, EC 3.5.99.2). Catalysed by thiaminase (transcriptional activator TenA): TM1040_3656.
* Thymine <=> Thymidine. Thymidine + Orthophosphate <=> Thymine + 2-Deoxy-D-ribose 1-phosphate (R01570, EC 2.4.2.4). Catalysed by thymidine phosphorylase: TM1040_1571.
* Thymidine <=> dTMP. ATP + Thymidine <=> ADP + dTMP (R01567, EC 2.7.1.21). Catalysed by thymidine kinase: TM1040_0626.
* dTTP <=> dTMP. dTTP + H2O <=> dTMP + Diphosphate (R11323, EC 3.6.1.9, 3.6.1.-). Catalysed by nucleoside triphosphate diphosphatase: TM1040_0936; nucleoside triphosphate pyrophosphatase: TM1040_2861, TM1040_3556.
* Thymidine <=> dTMP. dTMP + H2O <=> Thymidine + Orthophosphate (R01569, EC 3.1.3.5, 3.1.3.89). Catalysed by 5'/3'-nucleotidase: TM1040_1791; 5'-nucleotidase: TM1040_2836; 5'-nucleotidase / UDP-sugar diphosphatase: TM1040_1548.
* 3-Hydroxypimeloyl-CoA <=> 3-Oxopimeloyl-CoA. 3-Hydroxypimeloyl-CoA + NAD+ <=> 3-Oxopimeloyl-CoA + NADH + H+ (R05305, EC 1.1.1.35). Catalysed by 3-hydroxyacyl-CoA dehydrogenase / enoyl-CoA hydratase / 3-hydroxybutyryl-CoA epimerase: TM1040_1562; 3-hydroxyacyl-CoA dehydrogenase: TM1040_0360.
* 3-Oxopimeloyl-CoA <=> Glutaryl-CoA. 3-Oxopimeloyl-CoA + CoA <=> Glutaryl-CoA + Acetyl-CoA (R05586, EC 2.3.1.16). Catalysed by acetyl-CoA acyltransferase: TM1040_0361.
* Biotin <=> Biotinyl-5'-AMP. ATP + Biotin <=> Diphosphate + Biotinyl-5'-AMP (R01074, EC 6.3.4.15). Catalysed by BirA family transcriptional regulator, biotin operon repressor / biotin---[acetyl-CoA-carboxylase] ligase: TM1040_0761.
* Biotinyl-5'-AMP <=> Holo-[carboxylase]. Biotinyl-5'-AMP + Apo-[carboxylase] <=> AMP + Holo-[carboxylase] (R05145, EC 6.3.4.15). Catalysed by BirA family transcriptional regulator, biotin operon repressor / biotin---[acetyl-CoA-carboxylase] ligase: TM1040_0761.
* Allantoate <=> (S)-Ureidoglycine. Allantoate + H2O <=> (S)-Ureidoglycine + Ammonia + CO2 (R02423, EC 3.5.3.9). Catalysed by allantoate deiminase: TM1040_2689.
* (S)-Ureidoglycine <=> (S)-Ureidoglycolate. (S)-Ureidoglycine + H2O <=> (S)-Ureidoglycolate + Ammonia (R05554, EC 3.5.3.26). Catalysed by (S)-ureidoglycine aminohydrolase: TM1040_3472.
* (S)-Ureidoglycolate <=> Urea. (S)-Ureidoglycolate <=> Glyoxylate + Urea (R00776, EC 4.3.2.3). Catalysed by ureidoglycolate lyase: TM1040_3474.
* Urea <=> Urea-1-carboxylate. ATP + Urea + HCO3- <=> ADP + Orthophosphate + Urea-1-carboxylate (R00774, EC 6.3.4.6). Catalysed by urea/guanidine carboxylase: TM1040_3256.
* Urea <=> HCO3-. Urea + 2 H2O <=> HCO3- + 2 Ammonia (R13420, EC 3.5.1.5). Catalysed by urease subunit alpha: TM1040_0385; urease subunit beta: TM1040_0386; urease subunit gamma: TM1040_0387.
* HCO3- <=> CO2. HCO3- + H+ <=> CO2 + H2O (R10092, EC 4.2.1.1). Catalysed by carbonic anhydrase: TM1040_3457; carbonic anhydrase: TM1040_1265.
* Maltose <=> D-Glucose. Maltose + H2O <=> 2 D-Glucose (R00028, EC 3.2.1.20). Catalysed by alpha-glucosidase: TM1040_3304, TM1040_3867.
* 4a-Hydroxytetrahydrobiopterin <=> Dihydrobiopterin. 4a-Hydroxytetrahydrobiopterin <=> Dihydrobiopterin + H2O (R04734, EC 4.2.1.96). Catalysed by 4a-hydroxytetrahydrobiopterin dehydratase: TM1040_2474.
* Tetrahydrobiopterin <=> 7,8-Dihydrobiopterin. Tetrahydrobiopterin + NADP+ <=> 7,8-Dihydrobiopterin + NADPH + H+ (R11765, EC 1.5.1.3). Catalysed by dihydrofolate reductase: TM1040_1728.
* L-Ornithine <=> L-Proline. L-Ornithine <=> L-Proline + Ammonia (R00671, EC 4.3.1.12). Catalysed by ornithine cyclodeaminase: TM1040_1163.
* Naringenin <=> Naringenin 7-O-beta-D-glucoside. Naringenin 7-O-beta-D-glucoside + H2O <=> Naringenin + beta-D-Glucose (R13081, EC 3.2.1.21). Catalysed by beta-glucosidase: TM1040_3309.
* (2R)-3-Sulfolactate <=> 3-Sulfopyruvate. (2R)-3-Sulfolactate + NADP+ <=> 3-Sulfopyruvate + NADPH + H+ (R07137, EC 1.1.1.338). Catalysed by (2R)-3-sulfolactate dehydrogenase (NADP+): TM1040_3386.
* (S)-4-Hydroxymandelonitrile <=> Dhurrin. Dhurrin + H2O <=> (S)-4-Hydroxymandelonitrile + beta-D-Glucose (R10035, EC 3.2.1.21). Catalysed by beta-glucosidase: TM1040_3309.
* Reduced FMN <=> Dimethylbenzimidazole. Reduced FMN + Oxygen <=> Dimethylbenzimidazole + D-Erythrose 4-phosphate + H2O (R09083, EC 1.13.11.79). Catalysed by 5,6-dimethylbenzimidazole synthase: TM1040_2608.
* 2-Hydroxyhepta-2,4-dienedioate <=> 2,4-Dihydroxyhept-2-enedioate. 2-Hydroxyhepta-2,4-dienedioate + H2O <=> 2,4-Dihydroxyhept-2-enedioate (R06897, EC 4.2.1.-). Catalysed by 2-oxo-hept-3-ene-1,7-dioate hydratase: TM1040_3464.
* 2-Oxohept-3-enedioate <=> 2,4-Dihydroxyhept-2-enedioate. 2-Oxohept-3-enedioate + H2O <=> 2,4-Dihydroxyhept-2-enedioate (R04132, EC 4.2.1.-). Catalysed by 2-oxo-hept-3-ene-1,7-dioate hydratase: TM1040_3464.
* S-(Hydroxymethyl)glutathione <=> S-Formylglutathione. S-(Hydroxymethyl)glutathione + NAD+ <=> S-Formylglutathione + NADH + H+ (R06983, EC 1.1.1.284). Catalysed by S-(hydroxymethyl)glutathione dehydrogenase / alcohol dehydrogenase: TM1040_0536, TM1040_3672.
* S-Formylglutathione <=> Formate. S-Formylglutathione + H2O <=> Formate + Glutathione (R00527, EC 3.1.2.12). Catalysed by S-formylglutathione hydrolase: TM1040_3448.
* N-Methyl-L-glutamate <=> Formaldehyde. N-Methyl-L-glutamate + Acceptor + H2O <=> L-Glutamate + Formaldehyde + Reduced acceptor (R00609, EC 1.5.99.5). Catalysed by methylglutamate dehydrogenase subunit A: TM1040_2147, TM1040_3375; methylglutamate dehydrogenase subunit B: TM1040_2146, TM1040_3376; methylglutamate dehydrogenase subunit C: TM1040_2145, TM1040_3377; methylglutamate dehydrogenase subunit D: TM1040_2144, TM1040_3378.
* Molybdoenzyme molybdenum cofactor <=> Guanylyl molybdenum cofactor. Molybdoenzyme molybdenum cofactor + GTP <=> Guanylyl molybdenum cofactor + Diphosphate (R11581, EC 2.7.7.77). Catalysed by molybdenum cofactor guanylyltransferase: TM1040_3754.
* 5-Oxoproline <=> L-Glutamate. ATP + 5-Oxoproline + 2 H2O <=> ADP + Orthophosphate + L-Glutamate (R00251, EC 3.5.2.9). Catalysed by 5-oxoprolinase (ATP-hydrolysing) subunit A: TM1040_2055, TM1040_3259; 5-oxoprolinase (ATP-hydrolysing) subunit C: TM1040_2056.
* Propanoate <=> Propanoyl-CoA. ATP + Propanoate + CoA <=> AMP + Diphosphate + Propanoyl-CoA (R00925, EC 6.2.1.1, 6.2.1.17). Catalysed by acetyl-CoA synthetase: TM1040_0735, TM1040_1489; propionyl-CoA synthetase: TM1040_1574.
* myo-Inositol 4-phosphate <=> myo-Inositol. myo-Inositol 4-phosphate + H2O <=> myo-Inositol + Orthophosphate (R01186, EC 3.1.3.25). Catalysed by myo-inositol-1(or 4)-monophosphatase: TM1040_1698, TM1040_2640.
* 4-Aminobutyraldehyde <=> 4-Aminobutanoate. 4-Aminobutyraldehyde + NADP+ + H2O <=> 4-Aminobutanoate + NADPH + H+ (R01986, EC 1.2.1.3). Catalysed by aldehyde dehydrogenase (NAD+): TM1040_0074, TM1040_0096, TM1040_0847, TM1040_3321.
* 4-Aminobutyraldehyde <=> 4-Aminobutanoate. 4-Aminobutyraldehyde + NAD+ + H2O <=> 4-Aminobutanoate + NADH + H+ (R02549, EC 1.2.1.3). Catalysed by aldehyde dehydrogenase (NAD+): TM1040_0074, TM1040_0096, TM1040_0847, TM1040_3321.
* Putrescine <=> 4-Aminobutyraldehyde. Putrescine + Pyruvate <=> 4-Aminobutyraldehyde + L-Alanine (R08714, EC 2.6.1.113). Catalysed by putrescine---pyruvate transaminase: TM1040_2986.
* 3,4-Dihydroxymandelaldehyde <=> 3,4-Dihydroxyphenylethyleneglycol. 3,4-Dihydroxyphenylethyleneglycol + NAD+ <=> 3,4-Dihydroxymandelaldehyde + NADH + H+ (R04880, EC 1.1.1.1). Catalysed by S-(hydroxymethyl)glutathione dehydrogenase / alcohol dehydrogenase: TM1040_0536, TM1040_3672; alcohol dehydrogenase, propanol-preferring: TM1040_0040.
* Creatine <=> Sarcosine. Creatine + H2O <=> Sarcosine + Urea (R01566, EC 3.5.3.3). Catalysed by creatinase: TM1040_2491.
* Creatinine <=> Creatine. Creatinine + H2O <=> Creatine (R01884, EC 3.5.2.10). Catalysed by creatinine amidohydrolase: TM1040_3053.
* Creatinine <=> N-Methylhydantoin. Creatinine + H2O <=> N-Methylhydantoin + Ammonia (R02922, EC 3.5.4.21). Catalysed by cytosine/creatinine deaminase: TM1040_3052.
* L-Glutamate 5-semialdehyde <=> L-Glutamate. L-Glutamate 5-semialdehyde + NAD+ + H2O <=> L-Glutamate + NADH + H+ (R00245, EC 1.2.1.88). Catalysed by RHH-type transcriptional regulator, proline utilization regulon repressor / proline dehydrogenase / delta 1-pyrroline-5-carboxylate dehydrogenase: TM1040_1695.
* 3'-Phosphoadenylyl sulfate <=> Adenylyl sulfate. 3'-Phosphoadenylyl sulfate + H2O <=> Adenylyl sulfate + Orthophosphate (R00508, EC 3.1.3.7). Catalysed by 3'(2'), 5'-bisphosphate nucleotidase: TM1040_0013.
* Galactitol <=> D-Tagatose. Galactitol + NAD+ <=> D-Tagatose + NADH + H+ (R02928, EC 1.1.1.16). Catalysed by galactitol 2-dehydrogenase / sorbitol dehydrogenase: TM1040_0427.
* D-Galactose <=> D-Galactono-1,4-lactone. D-Galactose + NAD+ <=> D-Galactono-1,4-lactone + NADH + H+ (R01094, EC 1.1.1.48). Catalysed by galactose dehydrogenase: TM1040_3488.
* D-Galactose <=> D-Galactono-1,4-lactone. D-Galactose + NADP+ <=> D-Galactono-1,4-lactone + NADPH + H+ (R01097, EC 1.1.1.120, 1.1.1.48). Catalysed by galactose dehydrogenase: TM1040_3488.
* Raffinose <=> Sucrose. Raffinose + H2O <=> D-Galactose + Sucrose (R01103, EC 3.2.1.22). Catalysed by alpha-galactosidase: TM1040_3486.
* Melibiose <=> D-Glucose. Melibiose + H2O <=> D-Galactose + D-Glucose (R01101, EC 3.2.1.22). Catalysed by alpha-galactosidase: TM1040_3486.
* D-Gal alpha 1->6D-Gal alpha 1->6D-Glucose <=> D-Galactose. D-Gal alpha 1->6D-Gal alpha 1->6D-Glucose + H2O <=> D-Galactose + Melibiose (R05549, EC 3.2.1.22). Catalysed by alpha-galactosidase: TM1040_3486.
* Raffinose <=> Stachyose. Stachyose + H2O <=> Raffinose + D-Galactose (R03634, EC 3.2.1.22). Catalysed by alpha-galactosidase: TM1040_3486.
* sn-Glycerol 3-phosphate <=> Glycerone phosphate. sn-Glycerol 3-phosphate + NAD+ <=> Glycerone phosphate + NADH + H+ (R00842, EC 1.1.1.94). Catalysed by glycerol-3-phosphate dehydrogenase (NAD(P)+): TM1040_2830.
* sn-Glycerol 3-phosphate <=> Glycerone phosphate. sn-Glycerol 3-phosphate + NADP+ <=> Glycerone phosphate + NADPH + H+ (R00844, EC 1.1.1.94). Catalysed by glycerol-3-phosphate dehydrogenase (NAD(P)+): TM1040_2830.
* sn-Glycerol 3-phosphate <=> Glycerol. ATP + Glycerol <=> ADP + sn-Glycerol 3-phosphate (R00847, EC 2.7.1.30). Catalysed by glycerol kinase: TM1040_3440.
* sn-Glycerol 3-phosphate <=> Glycerone phosphate. sn-Glycerol 3-phosphate + FAD <=> Glycerone phosphate + FADH2 (R00848, EC 1.1.5.3). Catalysed by glycerol-3-phosphate dehydrogenase: TM1040_1192, TM1040_2206.
* sn-Glycerol 3-phosphate <=> 1-Acyl-sn-glycerol 3-phosphate. Acyl phosphate + sn-Glycerol 3-phosphate <=> 1-Acyl-sn-glycerol 3-phosphate + Orthophosphate (R12241, EC 2.3.1.275). Catalysed by acyl phosphate:glycerol-3-phosphate acyltransferase: TM1040_3073.
* N-Acetyl-D-glucosamine 6-phosphate <=> D-Glucosamine 6-phosphate. N-Acetyl-D-glucosamine 6-phosphate + H2O <=> D-Glucosamine 6-phosphate + Acetate (R02059, EC 3.5.1.25). Catalysed by N-acetylglucosamine-6-phosphate deacetylase: TM1040_3148.
* N-Acetyl-D-glucosamine 6-phosphate <=> N-Acetylmuramic acid 6-phosphate. (R)-Lactate + N-Acetyl-D-glucosamine 6-phosphate <=> N-Acetylmuramic acid 6-phosphate + H2O (R08555, EC 4.2.1.126). Catalysed by N-acetylmuramic acid 6-phosphate etherase: TM1040_3152.
* Lactosylceramide <=> Globotriaosylceramide. H2O + Globotriaosylceramide <=> D-Galactose + Lactosylceramide (R05961, EC 3.2.1.22). Catalysed by alpha-galactosidase: TM1040_3486.
* Globotriaosylceramide <=> Globoside. H2O + Globoside <=> N-Acetyl-D-galactosamine + Globotriaosylceramide (R05963, EC 3.2.1.52). Catalysed by hexosaminidase: TM1040_2739.
* GM3 <=> GM2. GM2 + H2O <=> GM3 + N-Acetyl-D-galactosamine (R06004, EC 3.2.1.52). Catalysed by hexosaminidase: TM1040_2739.
* CDP-diacylglycerol <=> Phosphatidylglycerophosphate. CDP-diacylglycerol + sn-Glycerol 3-phosphate <=> CMP + Phosphatidylglycerophosphate (R01801, EC 2.7.8.5). Catalysed by CDP-diacylglycerol---glycerol-3-phosphate 3-phosphatidyltransferase: TM1040_3631.
* Phosphatidylglycerophosphate <=> Phosphatidylglycerol. Phosphatidylglycerophosphate + H2O <=> Phosphatidylglycerol + Orthophosphate (R02029, EC 3.1.3.27). Catalysed by phosphatidylglycerophosphatase A: TM1040_1365.
* Cardiolipin <=> Phosphatidylglycerol. Phosphatidylglycerol + Phosphatidylethanolamine <=> Cardiolipin + Ethanolamine (R11062, EC 2.7.8.-). Catalysed by cardiolipin synthase C: TM1040_0032.
* D-Glucose 6-phosphate <=> D-Glucose. ATP + D-Glucose <=> ADP + D-Glucose 6-phosphate (R00299, EC 2.7.1.2). Catalysed by glucokinase: TM1040_0363.
* D-Glucose 6-phosphate <=> D-Fructose 6-phosphate (R00771, EC 5.3.1.9). Catalysed by glucose-6-phosphate isomerase: TM1040_0378.
* D-Ornithine <=> 5-Amino-2-oxopentanoic acid. D-Ornithine + 2-Oxo acid <=> 5-Amino-2-oxopentanoic acid + D-Amino acid (R02459, EC 2.6.1.21). Catalysed by D-alanine transaminase: TM1040_3168.
* Lactosylceramide sulfate <=> Gangliotriaosylceramide-II3 sulfate. Gangliotriaosylceramide-II3 sulfate + H2O <=> Lactosylceramide sulfate + N-Acetyl-D-galactosamine (R12963, EC 3.2.1.52). Catalysed by hexosaminidase: TM1040_2739.
* Glutathione <=> Cys-Gly. Glutathione + H2O <=> Cys-Gly + L-Glutamate (R00494, EC 3.4.19.13). Catalysed by gamma-glutamyltranspeptidase / glutathione hydrolase: TM1040_0064, TM1040_0482, TM1040_3598.
* Cys-Gly <=> Glycine + L-Cysteine. Cys-Gly + H2O <=> L-Cysteine + Glycine (R00899, EC 3.4.11.1, 3.4.11.2). Catalysed by leucyl aminopeptidase: TM1040_0950, TM1040_3455; aminopeptidase N: TM1040_0706.
* Glutathione <=> (5-L-Glutamyl)-L-amino acid. Glutathione + L-Amino acid <=> Cys-Gly + (5-L-Glutamyl)-L-amino acid (R01262, EC 2.3.2.2). Catalysed by gamma-glutamyltranspeptidase / glutathione hydrolase: TM1040_0064, TM1040_0482, TM1040_3598.
* Glutathione <=> R-S-Glutathione. RX + Glutathione <=> Halide + R-S-Glutathione (R03522, EC 2.5.1.18). Catalysed by glutathione S-transferase: TM1040_0042, TM1040_0108, TM1040_0453, TM1040_1560, TM1040_1961, TM1040_2245, TM1040_2825.
* R-S-Glutathione <=> R-S-Cysteinylglycine. R-S-Glutathione + H2O <=> R-S-Cysteinylglycine + L-Glutamate (R03916, EC 2.3.2.2). Catalysed by gamma-glutamyltranspeptidase / glutathione hydrolase: TM1040_0064, TM1040_0482, TM1040_3598.
* R-S-Cysteinylglycine <=> S-Substituted L-cysteine. R-S-Cysteinylglycine + H2O <=> S-Substituted L-cysteine + Glycine (R04951, EC 3.4.11.1, 3.4.11.2). Catalysed by leucyl aminopeptidase: TM1040_0950, TM1040_3455; aminopeptidase N: TM1040_0706.
* Glutathione disulfide <=> Glutathione. 2 Glutathione + NADP+ <=> Glutathione disulfide + NADPH + H+ (R00115, EC 1.8.1.7). Catalysed by glutathione reductase (NADPH): TM1040_1957.
* Glutathione <=> 5-Oxoproline + Cys-Gly. Glutathione <=> Cys-Gly + 5-Oxoproline (R11861, EC 4.3.2.7). Catalysed by glutathione-specific gamma-glutamylcyclotransferase: TM1040_2097.
* Glutathione disulfide <=> Glutathione. 2 Glutathione + ROOH <=> Glutathione disulfide + H2O + ROH (R12578, EC 1.11.1.27). Catalysed by glutaredoxin/glutathione-dependent peroxiredoxin: TM1040_2472.
* L-Fucose <=> L-Fucono-1,5-lactone. L-Fucose + NAD+ <=> L-Fucono-1,5-lactone + NADH + H+ (R08926, EC 1.1.1.122). Catalysed by D-threo-aldose 1-dehydrogenase: TM1040_3390.
* L-Fucono-1,5-lactone <=> L-Fuconate. L-Fucono-1,5-lactone + H2O <=> L-Fuconate (R10689, EC 3.1.1.120). Catalysed by L-fucono-1,5-lactonase: TM1040_3401.
* Nitroalkane <=> Nitrite. Ethylnitronate + Oxygen + Reduced FMN <=> Acetaldehyde + Nitrite + FMN + H2O (R00025, EC 1.13.12.16). Catalysed by nitronate monooxygenase: TM1040_2459.
* Peptide <=> L-Proline. Peptide + H2O <=> L-Proline + Peptide (R00135, EC 3.4.11.5). Catalysed by proline iminopeptidase: TM1040_2907.
* 4-Hydroxy-2-oxoglutarate <=> Glyoxylate. 4-Hydroxy-2-oxoglutarate <=> Pyruvate + Glyoxylate (R00470, EC 4.1.3.42). Catalysed by 2-dehydro-3-deoxyphosphogluconate aldolase / (4S)-4-hydroxy-2-oxoglutarate aldolase: TM1040_0375.
* L-Asparagine <=> L-Aspartate. L-Asparagine + H2O <=> L-Aspartate + Ammonia (R00485, EC 3.5.1.1). Catalysed by L-asparaginase: TM1040_3607.
* ITP <=> IMP. ITP + H2O <=> IMP + Diphosphate (R00720, EC 3.6.1.66). Catalysed by XTP/dITP diphosphohydrolase: TM1040_2871; nucleoside triphosphate diphosphatase: TM1040_0936.
* ITP <=> IDP. ATP + IDP <=> ADP + ITP (R00722, EC 2.7.4.6). Catalysed by nucleoside-diphosphate kinase: TM1040_0957.
* Ethanol <=> Acetaldehyde. Ethanol + NAD+ <=> Acetaldehyde + NADH + H+ (R00754, EC 1.1.1.1). Catalysed by S-(hydroxymethyl)glutathione dehydrogenase / alcohol dehydrogenase: TM1040_0536, TM1040_3672; alcohol dehydrogenase, propanol-preferring: TM1040_0040.

This pathway is Metabolic pathways - Ruegeria sp. TM1040.
KEGG pathway sit01100
